KBase model GCF_000165905.1: Exchange and demand reactions
Organism: Bifidobacterium bifidum PRL2010
77 reactions.

Boundary reactions, extracellular space, leaves the system: CELB; Gly-Gln; CO2; L-Arginine; Gly-Tyr; Gly-Phe; Riboflavin; Ornithine; Amylotriose; ala-L-asp-L; Gly-Cys; ala-L-glu-L; Gly-Leu; D-Methionine; Salicin; L-Isoleucine; Sorbitol; Dulcose; D-Mannose; Hg2+; gly-glu-L; D-Mannitol; Sucrose; met-L-ala-L; L-Phenylalanine; Maltose; XAN; gly-asn-L; HYXN; L-methionine R-oxide; L-Tyrosine; Ala-His; L-Tryptophan; Ursin; Gly-Met; L-Leucine; Cys-Gly; Maltohexaose; ala-L-Thr-L; 4-Hydroxy-benzylalcohol; BIOT; L-Valine; Ala-Gln; Cd2+; gly-pro-L; L-alanylglycine; Ala-Leu; Glycerol; L-Methionine S-oxide; L-Glutamate; GLUM; PPi; gly-asp-L; Pb; N-Acetyl-D-glucosamine; TRHL; L-Methionine; D-Fructose.

Boundary reactions, extracellular space, both ways: Co2+; Zn2+; Mg; Mn2+; Cl-; fe3; D-Glucose; NH3; Na+; Phosphate; Ca2+; K+; O2; H+; H2O; Cu2+; Sulfate.

Boundary reactions, cytosol, leaves the system: glycogen(n-1); Biomass.